One subsystem of SRR9274770.asm1 (Gibbons-Lab/2021_microbiome_course_data), a genome-scale metabolic model of an organism or community that the file does not name: 7 reactions and 10 genes.
The model file names no subsystems; reactions are grouped by the subsystem or pathway that their identifiers have in BiGG, VMH, KEGG or MetaCyc, so a group may be only a fragment of its pathway.

- Aminoacetone + H2O + O2 → Hydrogen peroxide + Methylglyoxal + Ammonium in the cytosol. Aminoacetone:oxygen oxidoreductase(deaminating)(flavin-containing) (EC 1.4.3.21, 1.4.3.4, 1.4.3.6), no gene assigned.
- H+ + Methylglyoxal + NADPH → Acetol cytosol + NADP+ in the cytosol. Aldose reductase (methylglyoxal) (EC 1.1.1.-), encoded by k79_39_117 or k79_81_152 or k79_81_153 or k79_81_154 or k79_92_62.
- H+ + Methylglyoxal + NADH → D-Lactaldehyde + NAD+ in the cytosol. D-Lactaldehyde:NAD+ 1-oxidoreductase (EC 1.1.1.78, 1.1.1.79), encoded by k79_81_153 or k79_92_62.
- H+ + D-Lactaldehyde + NADH ⇌ (R)-Propane-1,2-diol + NAD+ in the cytosol. Lacaldehyde reductase (R-propane-1,2-diol forming) (EC 1.1.1.77), encoded by k79_81_153 or k79_92_41.
- Reduced glutathione + Methylglyoxal → (R)-S-Lactoylglutathione in the cytosol. Lactoylglutathione lyase (EC 4.4.1.5), encoded by k79_257_15.
- H2O + (R)-S-Lactoylglutathione → Reduced glutathione + H+ + D-Lactate in the cytosol. Hydroxyacylglutathione hydrolase (EC 3.1.2.6), encoded by k79_177_28.
- Dihydroxyacetone phosphate → Methylglyoxal + Phosphate in the cytosol. Methylglyoxal synthase (EC 4.2.3.3), encoded by k79_76_2 or k79_78_40 (can also be spontaneous).

Subsystem: Methylglyoxal Metabolism